One subsystem of AGORA2 Enterococcus faecalis B2687, a genome-scale metabolic model of Enterococcus faecalis B2687, version 2.01: 4 reactions and 4 genes.

1. Acetoacetyl Coenzyme A:Acetate Coa-Transferase, EC 6.2.1.16
   Acetoacetate + ATP + CoA => Acetoacetyl-CoA + AMP + Diphosphate  (cytosol)
   Genes: unknown gene and SOK_RS08690
   Rhea 16120; KEGG R01357; MetaNetX MNXR95136

2. 2-Oxobutanoate formate lyase, EC 2.3.1.54
   2-Oxobutanoate + CoA => Formate + Propanoyl-CoA  (cytosol)
   Genes: SOK_RS14525
   MetaNetX MNXR3938

3. Phosphate acetyltransferase, EC 2.3.1.8
   phosphate + Propanoyl-CoA => CoA + Propanoyl phosphate  (cytosol)
   Genes: SOK_RS11225
   MetaNetX MNXR4501

4. Propionate kinase, EC 2.7.2.1
   ADP + Propanoyl phosphate <=> ATP + Propionate  (cytosol)
   Genes: SOK_RS16255
   MetaNetX MNXR4375

Genes: SOK_RS08690, SOK_RS14525, SOK_RS16255, SOK_RS11225

Subsystem: Propanoate metabolism